W294_S159.asm1 (Gibbons-Lab/2023_cdiff_venturelli): Alanine and Aspartate Metabolism
Organism: an organism or community that the file does not name
6 reactions and 16 genes.
The model file names no subsystems; reactions are grouped by the subsystem or pathway that their identifiers have in BiGG, VMH, KEGG or MetaCyc, so a group may be only a fragment of its pathway.

reaction | equation | compartment | EC | gene rule | PMID
ALAR: Alanine racemase | L-Alanine <-> D-Alanine | cytosol | 5.1.1.1 | W294_S159_k141_10_134 or W294_S159_k141_147_48 or W294_S159_k141_200_101 or W294_S159_k141_58_138 or W294_S159_k141_85_52 or W294_S159_k141_90_321 | -
ALATA_L: L-alanine transaminase | 2-Oxoglutarate + L-Alanine <-> L-Glutamate + Pyruvate | cytosol | 2.6.1.2 | W294_S159_k141_67_28 | -
ASPTA: Aspartate transaminase | 2-Oxoglutarate + L-Aspartate <-> L-Glutamate + Oxaloacetate | cytosol | 2.6.1.1 | W294_S159_k141_139_175 or W294_S159_k141_139_38 or W294_S159_k141_143_168 or W294_S159_k141_207_1 or W294_S159_k141_67_28 or W294_S159_k141_90_313 | -
ASNN: L-asparaginase | L-Asparagine + H2O -> L-Aspartate + Ammonium | cytosol | 3.5.1.1, 3.5.1.38, 3.5.5.4 | W294_S159_k141_10_138 or W294_S159_k141_10_40 or W294_S159_k141_58_164 | -
ASNS1: Asparagine synthase (glutamine-hydrolysing) | L-Aspartate + ATP + L-Glutamine + H2O -> AMP + L-Asparagine + L-Glutamate + H+ + Diphosphate | cytosol | 6.3.5.4 | W294_S159_k141_10_138 or W294_S159_k141_10_40 or W294_S159_k141_58_164 | -
ASNS2: Asparagine synthetase | L-Aspartate + ATP + Ammonium -> AMP + L-Asparagine + H+ + Diphosphate | cytosol | 6.3.1.1, 6.3.5.4 | W294_S159_k141_200_25 | -

Genes: W294_S159_k141_10_134, W294_S159_k141_147_48, W294_S159_k141_200_101, W294_S159_k141_58_138, W294_S159_k141_85_52, W294_S159_k141_90_321, W294_S159_k141_67_28, W294_S159_k141_10_138, W294_S159_k141_10_40, W294_S159_k141_58_164, W294_S159_k141_200_25, W294_S159_k141_139_175, W294_S159_k141_139_38, W294_S159_k141_143_168, W294_S159_k141_207_1, W294_S159_k141_90_313